Methionine Biosynthesis in Elusimicrobium minutum Pei191
Subsystem of Elusimicrobium_minutum_Pei191_SEED_model (yw595/SEED), a genome-scale metabolic model of Elusimicrobium minutum Pei191. It holds 10 reactions and 8 genes.

1. O-Acetyl-L-homoserine acetate-lyase (adding methanethiol), EC 2.5.1.49
   H2S2O3 + O-Acetyl-L-homoserine + trdrd ⇌ Acetate + Sulfite + Homocysteine + trdox  (cytosol)
   Genes: peg.292

2. cysteine synthase (Thiosulfate), EC 4.2.99.8
   H2S2O3 + O-Acetyl-L-serine + trdrd ⇌ Acetate + Sulfite + L-Cysteine + trdox  (cytosol)
   Genes: peg.26

3. O-Succinyl-L-homoserine succinate-lyase (adding cysteine), EC 2.5.1.48
   H2S + O-Succinyl-L-homoserine ⇌ Succinate + H+ + Homocysteine  (cytosol)
   Genes: peg.292

4. L-Homoserine:NADP+ oxidoreductase, EC 1.1.1.3
   NADP + L-Homoserine ⇌ NADPH + H+ + L-Aspartate4-semialdehyde  (cytosol)
   Genes: (peg.290) or (peg.905)

5. O-Acetyl-L-homoserine acetate-lyase (adding methanethiol), EC 2.5.1.49
   H2S + O-Acetyl-L-homoserine → Acetate + H+ + Homocysteine  (cytosol)
   Genes: peg.292

6. serine O-acetyltransferase, EC 2.3.1.30
   Acetyl-CoA + L-Serine → CoA + O-Acetyl-L-serine  (cytosol)
   Genes: peg.451

7. O3-Acetyl-L-serine acetate-lyase (adding hydrogen sulfide), EC 2.5.1.65
   H2S + O-Acetyl-L-serine → Acetate + H+ + L-Cysteine  (cytosol)
   Genes: peg.26

8. ATP:L-homoserine O-phosphotransferase, EC 2.7.1.39
   ATP + L-Homoserine ⇌ ADP + O-Phospho-L-homoserine  (cytosol)
   Genes: peg.903

9. ATP:L-methione S-adenosyltransferase, EC 2.5.1.6
   H2O + ATP + L-Methionine → Phosphate + PPi + S-Adenosyl-L-methionine  (cytosol)
   Genes: peg.1302

10. Succinyl-CoA:L-homoserine O-succinyltransferase, EC 2.3.1.46
   Succinyl-CoA + L-Homoserine → CoA + O-Succinyl-L-homoserine  (cytosol)
   Genes: peg.291